Cell wall biosynthesis in Salmonella enterica subsp enterica serovar Gallinarum str 9
Subsystem of AGORA2 Salmonella enterica subsp enterica serovar Gallinarum str 9, a genome-scale metabolic model of Salmonella enterica subsp enterica serovar Gallinarum str 9, version 2.01. It holds 35 reactions and 23 genes.

1. Ethanolamine ammonia-lyase (ETHAAL), EC 4.3.1.7
   Ethanolamine => Acetaldehyde + Ammonium  (cytosol)
   Genes: SG9_RS18650 or SG9_RS18645

2. glucosamine-1-phosphate N-acetyltransferase (G1PACT), EC 2.3.1.157
   Acetyl-CoA + D-Glucosamine 1-phosphate => N-Acetyl-D-glucosamine 1-phosphate + CoA + H+  (cytosol)
   Genes: 909947.3.3833_5_4.peg

3. glutamine synthetase (uaaAgld) (GLNSP1), EC 6.3.1.2
   ATP + Ammonium + Undecaprenyl-diphospho-N-acetylmuramoyl-(N-acetylglucosamine)-L-alanyl-D-glutamyl-L-lysyl-D-alanyl-D-alanine => ADP + H+ + phosphate + Undecaprenyl-diphospho-N-acetylmuramoyl-(N-acetylglucosamine)-L-alanyl-D-glutaminyl-L-lysyl-D-alanyl-D-alanine  (cytosol)
   Genes: SG9_RS23000

4. Hexadecanoyl(palmitoyl)-glycerol-3-phosphate O-acyltransferase (HDG3PACT)
   Glycerol 3-phosphate + fa6coa,Iso-C16:0 CoA Isohexadecanoyl-CoA <=> 1-hexadecanoyl-sn-glycerol 3-phosphate + CoA  (cytosol)
   Genes: SG9_RS26135 or (SG9_RS16150 and SG9_RS21505)

5. phosphoglucosamine mutase (PGAMT), EC 5.4.2.10
   D-Glucosamine 1-phosphate <=> D-Glucosamine 6-phosphate  (cytosol)
   Genes: 909947.3.3417_3.peg

6. Stearoyl-glycerol-3-phosphate O-acyltransferase (SGAT)
   Glycerol 3-phosphate + Stearoyl-CoA (n-C18:0CoA) => 1-octadecanoyl-sn-glycerol 3-phosphate + CoA  (cytosol)
   Genes: SG9_RS26135 or (SG9_RS21505 and SG9_RS16150)

7. Tetradecanoyl-CoA(myristoyl)-glycerol-3-phosphate O-acyltransferase (TDG3PACT)
   Glycerol 3-phosphate + Tetradecanoyl-CoA (n-C14:0CoA) <=> 1-tetradecanoyl-sn-glycerol 3-phosphate + CoA  (cytosol)
   Genes: SG9_RS26135 or (SG9_RS16150 and SG9_RS21505)

8. dTDP-4-amino-4,6-dideoxy-D-glucose transaminase (TDPAGTA), EC 2.6.1.59
   dTDP-4-dehydro-6-deoxy-alpha-D-glucose(2-) + L-glutamate => 2-Oxoglutarate + dTDP-4-amino-4,6-dideoxy-D-galactose  (cytosol)
   Genes: SG9_RS23565

9. dTDP-4-amino-4,6-dideoxy-D-glucose acetyltransferase (TDPADGAT), EC 2.3.1.210
   Acetyl-CoA + dTDP-4-amino-4,6-dideoxy-D-galactose => CoA + dTDP-4-acetamido-4,6-dideoxy-D-galactose + H+  (cytosol)
   Genes: SG9_RS23570

10. DTDP-4-Dehydrorhamnose 3, 5-Epimerase (TDPDRE), EC 5.1.3.13
   dTDP-4-dehydro-6-deoxy-alpha-D-glucose(2-) => dTDP-4-dehydro-6-deoxy-L-mannose(2-)  (cytosol)
   Genes: SG9_RS16990

11. myristoyl-lipoteichoic acid synthesis (n=24), linked, N-acetylglucosamine substituted (TECA5S140), EC 2.7.8.-
   Myristoyllipoteichoic acid (n=24), linked, unsubstituted + 24 UDP-N-acetyl-alpha-D-glucosamine(2-) <=> 24 H+ + Myristoyllipoteichoic acid (n=24), linked, N-acetyl-D-glucosamine + 24 UDP  (cytosol)
   Genes: SG9_RS23595

12. palmitoyl-lipoteichoic acid synthesis (n=24), linked, N-acetylglucosamine substituted (TECA5S160), EC 2.7.8.-
   Palmitoyllipoteichoic acid (n=24), linked, unsubstituted + 24 UDP-N-acetyl-alpha-D-glucosamine(2-) <=> 24 H+ + Palmitoyllipoteichoic acid (n=24), linked, N-acetyl-D-glucosamine + 24 UDP  (cytosol)
   Genes: SG9_RS23595

13. stearoyl-lipoteichoic acid synthesis (n=24), linked, N-acetylglucosamine substituted (TECA5S180), EC 2.7.8.-
   Stearoyllipoteichoic acid (n=24), linked, unsubstituted + 24 UDP-N-acetyl-alpha-D-glucosamine(2-) <=> 24 H+ + Stearoyllipoteichoic acid (n=24), linked, N-acetyl-D-glucosamine + 24 UDP  (cytosol)
   Genes: SG9_RS23595

14. anteisopentadecanoyl-lipoteichoic acid synthesis (n=24), linked, N-acetylglucosamine substituted (TECA5SAI15), EC 2.7.8.-
   Anteisopentadecanoyllipoteichoic acid (n=24), linked, unsubstituted + 24 UDP-N-acetyl-alpha-D-glucosamine(2-) <=> Anteisopentadecanoyllipoteichoic acid (n=24), linked, N-acetyl-D-glucosamine + 24 H+ + 24 UDP  (cytosol)
   Genes: SG9_RS23595

15. anteisoheptadecanoyl-lipoteichoic acid synthesis (n=24), linked, N-acetylglucosamine substituted (TECA5SAI17), EC 2.7.8.-
   Anteisoheptadecanoyllipoteichoic acid (n=24), linked, unsubstituted + 24 UDP-N-acetyl-alpha-D-glucosamine(2-) <=> Anteisoheptadecanoyllipoteichoic acid (n=24), linked, N-acetyl-D-glucosamine + 24 H+ + 24 UDP  (cytosol)
   Genes: SG9_RS23595

16. isotetradecanoyl-lipoteichoic acid synthesis (n=24), linked, N-acetylglucosamine substituted (TECA5SI14), EC 2.7.8.-
   Isotetradecanoyllipoteichoic acid (n=24), linked, unsubstituted + 24 UDP-N-acetyl-alpha-D-glucosamine(2-) <=> 24 H+ + Isotetradecanoyllipoteichoic acid (n=24), linked, N-acetyl-D-glucosamine + 24 UDP  (cytosol)
   Genes: SG9_RS23595

17. isopentadecanoyl-lipoteichoic acid synthesis (n=24), linked, N-acetylglucosamine substituted (TECA5SI15), EC 2.7.8.-
   Isopentadecanoyllipoteichoic acid (n=24), linked, unsubstituted + 24 UDP-N-acetyl-alpha-D-glucosamine(2-) <=> 24 H+ + Isopentadecanoyllipoteichoic acid (n=24), linked, N-acetyl-D-glucosamine + 24 UDP  (cytosol)
   Genes: SG9_RS23595

18. isohexadecanoyl-lipoteichoic acid synthesis (n=24), linked, N-acetylglucosamine substituted (TECA5SI16), EC 2.7.8.-
   Isohexadecanoyllipoteichoic acid (n=24), linked, unsubstituted + 24 UDP-N-acetyl-alpha-D-glucosamine(2-) <=> 24 H+ + Isohexadecanoyllipoteichoic acid (n=24), linked, N-acetyl-D-glucosamine + 24 UDP  (cytosol)
   Genes: SG9_RS23595

19. isoheptadecanoyl-lipoteichoic acid synthesis (n=24), linked, N-acetylglucosamine substituted (TECA5SI17), EC 2.7.8.-
   Isoheptadecanoyllipoteichoic acid (n=24), linked, unsubstituted + 24 UDP-N-acetyl-alpha-D-glucosamine(2-) <=> 24 H+ + Isoheptadecanoyllipoteichoic acid (n=24), linked, N-acetyl-D-glucosamine + 24 UDP  (cytosol)
   Genes: SG9_RS23595

20. UDP-N-acetylenolpyruvoylglucosamine reductase (UAPGR), EC 1.1.1.158
   H+ + NADPH + UDP-N-acetyl-3-O-(1-carboxyvinyl)-D-glucosamine => NADP+ + UDP-N-acetylmuramate  (cytosol)
   Genes: SG9_RS23265

21. UDP-N-acetylmuramoyl-L-alanine synthetase (UAMAS), EC 6.3.2.8
   L-alanine + ATP + UDP-N-acetylmuramate => ADP + H+ + phosphate + UDP-N-acetylmuramoyl-L-alanine  (cytosol)
   Genes: SG9_RS08085

22. UDP-N-acetylmuramoyl-L-alanyl-D-glutamate synthetase (UAMAGS), EC 6.3.2.9
   ATP + D-Glutamate + UDP-N-acetylmuramoyl-L-alanine => ADP + H+ + phosphate + UDP-N-acetylmuramoyl-L-alanyl-D-glutamate  (cytosol)
   Genes: SG9_RS08070

23. UDP-N-acetylmuramoyl-L-alanyl-D-glutamyl-meso-2,6-diaminopimelate synthetase (UAAGDS), EC 6.3.2.13
   meso-2,6-Diaminoheptanedioate + ATP + UDP-N-acetylmuramoyl-L-alanyl-D-glutamate => ADP + H+ + phosphate + UDP-N-acetylmuramoyl-L-alanyl-D-gamma-glutamyl-meso-2,6-diaminopimelate  (cytosol)
   Genes: SG9_RS08055

24. UDP-N-acetylmuramoyl-L-alanyl-D-glutamyl-meso-2,6-diaminopimeloyl-D-alanyl-D-alanine synthetase (UGMDDS), EC 6.3.2.15
   D-Alanyl-D-alanine + ATP + UDP-N-acetylmuramoyl-L-alanyl-D-gamma-glutamyl-meso-2,6-diaminopimelate => ADP + H+ + phosphate + UDP-N-acetylmuramoyl-L-alanyl-D-glutamyl-meso-2,6-diaminopimeloyl-D-alanyl-D-alanine  (cytosol)

25. phospho-N-acetylmuramoyl-pentapeptide-transferase (meso-2,6-diaminopimelate) (PAPPT3), EC 2.7.8.13
   Undecaprenyl phosphate + UDP-N-acetylmuramoyl-L-alanyl-D-glutamyl-meso-2,6-diaminopimeloyl-D-alanyl-D-alanine => Undecaprenyl-diphospho-N-acetylmuramoyl-L-alanyl-D-glutamyl-meso-2,6-diaminopimeloyl-D-alanyl-D-alanine + UMP  (cytosol)
   Genes: SG9_RS08065

26. UDP-N-acetylglucosamine-N-acetylmuramyl-(pentapeptide)pyrophosphoryl-undecaprenol N-acetylglucosamine transferase (UAGPT3), EC 2.4.1.227
   UDP-N-acetyl-alpha-D-glucosamine(2-) + Undecaprenyl-diphospho-N-acetylmuramoyl-L-alanyl-D-glutamyl-meso-2,6-diaminopimeloyl-D-alanyl-D-alanine => H+ + Undecaprenyl-diphospho-N-acetylmuramoyl-(N-acetylglucosamine)-L-ala-D-glu-meso-2,6-diaminopimeloyl-D-ala-D-ala + UDP  (cytosol)
   Genes: SG9_RS08080

27. glutamine synthetase (uaagmda) (GLNSP3), EC 6.3.1.2
   ATP + Ammonium + Undecaprenyl-diphospho-N-acetylmuramoyl-(N-acetylglucosamine)-L-ala-D-glu-meso-2,6-diaminopimeloyl-D-ala-D-ala => ADP + H+ + phosphate + Undecaprenyl-diphospho-N-acetylmuramoyl-(N-acetylglucosamine)-L-alanyl-D-glutaminyl-meso-2,6-diaminopimeloyl-D-alanyl-D-alanine  (cytosol)
   Genes: SG9_RS23000

28. Peptidoglycan subunit synthesis (PEPGLY)
   Peptidoglycan polymer (n-1 subunits) + H+ + Undecaprenyl-diphospho-N-acetylmuramoyl-(N-acetylglucosamine)-L-ala-D-glu-meso-2,6-diaminopimeloyl-D-ala-D-ala => Peptidoglycan polymer (n subunits) + CO2 + Undecaprenyl diphosphate  (cytosol)
   Genes: SG9_RS08380 or SG9_RS25490

29. undecaprenyl-diphosphatase (UDCPDP), EC 3.6.1.27
   H2O + Undecaprenyl diphosphate => H+ + phosphate + Undecaprenyl phosphate  (cytosol)
   Genes: SG9_RS21495

30. UDP-N-acetylglucosamine:undecaprenylphosphate N-acetylglucosamine -1-phosphate transferase (ACGAMT), EC 2.7.8.33
   UDP-N-acetyl-alpha-D-glucosamine(2-) + Undecaprenyl phosphate => UMP + Undecaprenyl diphospho N-acetyl-glucosamine  (cytosol)
   Genes: SG9_RS23595

31. phospho-N-acetylmuramoyl-pentapeptide-transferase (gamma-glutamate) (PAPPT2), EC 2.7.8.13
   UDP-N-acetylmuramoyl-L-alanyl-gamma-D-glutamyl-L-lysyl-D-alanyl-D-alanine + Undecaprenyl phosphate => Undecaprenyl-diphospho-N-acetylmuramoyl-L-alanyl-gamma-D-glutamyl-L-lysyl-D-alanyl-D-alanine + UMP  (cytosol)
   Genes: SG9_RS08065

32. UDP-N-acetylglucosamine-N-acetylmuramyl-(pentapeptide)pyrophosphoryl-undecaprenol N-acetylglucosamine transferase (UAGPT2), EC 2.4.1.227
   Undecaprenyl-diphospho-N-acetylmuramoyl-L-alanyl-gamma-D-glutamyl-L-lysyl-D-alanyl-D-alanine + UDP-N-acetyl-alpha-D-glucosamine(2-) => H+ + Undecaprenyl-diphospho-N-acetylmuramoyl-(N-acetylglucosamine)-L-alanyl-gamma-D-glutamyl-L-lysyl-D-alanyl-D-alanine + UDP  (cytosol)
   Genes: SG9_RS08080

33. glutamine synthetase (uaaGgla) (GLNSP2), EC 6.3.1.2
   ATP + Ammonium + Undecaprenyl-diphospho-N-acetylmuramoyl-(N-acetylglucosamine)-L-alanyl-gamma-D-glutamyl-L-lysyl-D-alanyl-D-alanine => ADP + H+ + phosphate + Undecaprenyl-diphospho-N-acetylmuramoyl-(N-acetylglucosamine)-L-alanyl-D-isoglutaminyl-L-lysyl-D-alanyl-D-alanine  (cytosol)
   Genes: SG9_RS23000

34. Undecaprenyl diphosphate synthase (UDCPDPS), EC 2.5.1.31
   Farnesyl diphosphate + 8 Isopentenyl diphosphate => 8 Diphosphate + Undecaprenyl diphosphate  (cytosol)
   Genes: SG9_RS08525

35. URFGTT, EC 2.1.1.-
   2-Octaprenyl-6-methoxy-1,4-benzoquinone + S-Adenosyl-L-methionine => 2-Octaprenyl-3-methyl-6-methoxy-1,4-benzoquinone + S-Adenosyl-L-homocysteine + H+  (cytosol)
   Genes: 909947.3.3736_13.peg

Genes: SG9_RS23595, SG9_RS18650, SG9_RS18645, 909947.3.3833_5_4.peg, SG9_RS23000, SG9_RS26135, SG9_RS16150, SG9_RS21505, SG9_RS08065, SG9_RS08380, SG9_RS25490, 909947.3.3417_3.peg, SG9_RS23570, SG9_RS23565, SG9_RS16990, SG9_RS08055, SG9_RS08080, SG9_RS08070, SG9_RS08085, SG9_RS23265, SG9_RS21495, SG9_RS08525, 909947.3.3736_13.peg